Arachidonic acid metabolism in Streptococcus gordonii str. Challis substr. CH1
Subsystem of Path2Models BMID000000141237, a genome-scale metabolic model of Streptococcus gordonii str. Challis substr. CH1. It holds 2 reactions and 1 gene.
The model assigns no subsystems; reactions are grouped by the KEGG pathway of their KEGG reaction, so a group may be only a fragment of its pathway. Arrows are two-way because the pipeline did not curate directions.

reaction | equation | compartment | EC | gene rule | PMID
MNXR17089_i: Glutathione: 15-HPETE oxidoreductase | 15(S)-HPETE(1-) + 2 glutathione <-> glutathione disulfide(2-) + H2O + 15(S)-HETE(1-) | intracellular | 1.11.1.9 | SGO_0758 | -
MNXR60350_i: Glutathione: 5-HPETE oxidoreductase | 2 glutathione + 5(S)-HPTE <-> glutathione disulfide(2-) + H2O + 5-hydroxy-6E,8Z,11Z,14Z-icosatetraenoate | intracellular | 1.11.1.9 | SGO_0758 | -